A KEGG organism pathway
Organism: Hydrogenobaculum sp. HO (Prokaryotes > Bacteria > Aquificota > Hydrogenobaculum)
Genes are placed on KEGG's reference pathway by orthology. The organism may not use every step.

## Reaction sequence 1
Step 1: Pyruvate => (S)-2-Acetolactate. (S)-2-Acetolactate + CO2 <=> 2 Pyruvate (R00226, EC 2.2.1.6). Catalysed by acetolactate synthase I/II/III large subunit: HydHO_1202; acetolactate synthase I/III small subunit: HydHO_1201.
Step 2: (S)-2-Acetolactate <=> 3-Hydroxy-3-methyl-2-oxobutanoic acid (R05071, EC 1.1.1.86). Catalysed by ketol-acid reductoisomerase: HydHO_0066.
Step 3: 3-Hydroxy-3-methyl-2-oxobutanoic acid => (R)-2,3-Dihydroxy-3-methylbutanoate. (R)-2,3-Dihydroxy-3-methylbutanoate + NADP+ <=> 3-Hydroxy-3-methyl-2-oxobutanoic acid + NADPH + H+ (R04440, EC 1.1.1.86). Catalysed by ketol-acid reductoisomerase: HydHO_0066.
  Alternative to steps 2-3: (S)-2-Acetolactate => (R)-2,3-Dihydroxy-3-methylbutanoate. (R)-2,3-Dihydroxy-3-methylbutanoate + NADP+ <=> (S)-2-Acetolactate + NADPH + H+ (R04439, EC 1.1.1.86). Catalysed by ketol-acid reductoisomerase: HydHO_0066.
Step 4: (R)-2,3-Dihydroxy-3-methylbutanoate => 3-Methyl-2-oxobutanoic acid. (R)-2,3-Dihydroxy-3-methylbutanoate <=> 3-Methyl-2-oxobutanoic acid + H2O (R04441, EC 4.2.1.9). Catalysed by dihydroxy-acid dehydratase: HydHO_0218.
Step 5: 3-Methyl-2-oxobutanoic acid <=> L-Valine. L-Valine + 2-Oxoglutarate <=> 3-Methyl-2-oxobutanoic acid + L-Glutamate (R01214, EC 2.6.1.42). Catalysed by branched-chain amino acid aminotransferase: HydHO_1349.
Step 6: New starting compound: 2-Oxobutanoate => (S)-2-Aceto-2-hydroxybutanoate. Pyruvate + 2-Oxobutanoate <=> (S)-2-Aceto-2-hydroxybutanoate + CO2 (R08648, EC 2.2.1.6). Catalysed by acetolactate synthase I/II/III large subunit: HydHO_1202; acetolactate synthase I/III small subunit: HydHO_1201.
Step 7: (S)-2-Aceto-2-hydroxybutanoate <=> (R)-3-Hydroxy-3-methyl-2-oxopentanoate (R05069, EC 1.1.1.86). Catalysed by ketol-acid reductoisomerase: HydHO_0066.
Step 8: (R)-3-Hydroxy-3-methyl-2-oxopentanoate => (R)-2,3-Dihydroxy-3-methylpentanoate. (R)-2,3-Dihydroxy-3-methylpentanoate + NADP+ <=> (R)-3-Hydroxy-3-methyl-2-oxopentanoate + NADPH + H+ (R05068, EC 1.1.1.86). Catalysed by ketol-acid reductoisomerase: HydHO_0066.
Step 9: (R)-2,3-Dihydroxy-3-methylpentanoate => (S)-3-Methyl-2-oxopentanoic acid. (R)-2,3-Dihydroxy-3-methylpentanoate <=> (S)-3-Methyl-2-oxopentanoic acid + H2O (R05070, EC 4.2.1.9). Catalysed by dihydroxy-acid dehydratase: HydHO_0218.
Step 10: (S)-3-Methyl-2-oxopentanoic acid <=> L-Isoleucine. L-Isoleucine + 2-Oxoglutarate <=> (S)-3-Methyl-2-oxopentanoic acid + L-Glutamate (R02199, EC 2.6.1.42). Catalysed by branched-chain amino acid aminotransferase: HydHO_1349.

## Reaction sequence 2
Step 1: L-Aspartate => 4-Phospho-L-aspartate. ATP + L-Aspartate <=> ADP + 4-Phospho-L-aspartate (R00480, EC 2.7.2.4). Catalysed by aspartate kinase: HydHO_0784.
Step 2: 4-Phospho-L-aspartate => L-Aspartate 4-semialdehyde. L-Aspartate 4-semialdehyde + Orthophosphate + NADP+ <=> 4-Phospho-L-aspartate + NADPH + H+ (R02291, EC 1.2.1.11). Catalysed by aspartate-semialdehyde dehydrogenase: HydHO_0391.
Step 3: L-Aspartate 4-semialdehyde => (2S,4S)-4-Hydroxy-2,3,4,5-tetrahydrodipicolinate. L-Aspartate 4-semialdehyde + Pyruvate <=> (2S,4S)-4-Hydroxy-2,3,4,5-tetrahydrodipicolinate + H2O (R10147, EC 4.3.3.7). Catalysed by 4-hydroxy-tetrahydrodipicolinate synthase: HydHO_0340.
Step 4: (2S,4S)-4-Hydroxy-2,3,4,5-tetrahydrodipicolinate => 2,3,4,5-Tetrahydrodipicolinate. 2,3,4,5-Tetrahydrodipicolinate + NAD+ + H2O <=> (2S,4S)-4-Hydroxy-2,3,4,5-tetrahydrodipicolinate + NADH + H+ (R04198, EC 1.17.1.8). Catalysed by 4-hydroxy-tetrahydrodipicolinate reductase: HydHO_0070. Alternatively: 2,3,4,5-Tetrahydrodipicolinate + NADP+ + H2O <=> (2S,4S)-4-Hydroxy-2,3,4,5-tetrahydrodipicolinate + NADPH + H+ (R04199, EC 1.17.1.8). Catalysed by 4-hydroxy-tetrahydrodipicolinate reductase: HydHO_0070.
Step 5: 2,3,4,5-Tetrahydrodipicolinate => LL-2,6-Diaminoheptanedioate. LL-2,6-Diaminoheptanedioate + 2-Oxoglutarate <=> 2,3,4,5-Tetrahydrodipicolinate + L-Glutamate + H2O (R07613, EC 2.6.1.83). Catalysed by LL-diaminopimelate aminotransferase: HydHO_0476.
Step 6: LL-2,6-Diaminoheptanedioate <=> meso-2,6-Diaminoheptanedioate (R02735, EC 5.1.1.7). Catalysed by diaminopimelate epimerase: HydHO_1160.
Step 7: meso-2,6-Diaminoheptanedioate => L-Lysine. meso-2,6-Diaminoheptanedioate <=> L-Lysine + CO2 (R00451, EC 4.1.1.20). Catalysed by diaminopimelate decarboxylase: HydHO_0511.

## Reaction sequence 3
Step 1: Chorismate => Anthranilate. Chorismate + Ammonia <=> Anthranilate + Pyruvate + H2O (R00985, EC 4.1.3.27). Catalysed by anthranilate synthase component I: HydHO_0543; anthranilate synthase component II: HydHO_1448. Alternatively: Chorismate + L-Glutamine <=> Anthranilate + Pyruvate + L-Glutamate (R00986, EC 4.1.3.27). Catalysed by anthranilate synthase component I: HydHO_0543; anthranilate synthase component II: HydHO_1448.
Step 2: Anthranilate => N-(5-Phospho-D-ribosyl)anthranilate. N-(5-Phospho-D-ribosyl)anthranilate + Diphosphate <=> Anthranilate + 5-Phospho-alpha-D-ribose 1-diphosphate (R01073, EC 2.4.2.18). Catalysed by anthranilate phosphoribosyltransferase: HydHO_0150.
Step 3: N-(5-Phospho-D-ribosyl)anthranilate <=> 1-(2-Carboxyphenylamino)-1-deoxy-D-ribulose 5-phosphate (R03509, EC 5.3.1.24). Catalysed by phosphoribosylanthranilate isomerase: HydHO_1248.
Step 4: 1-(2-Carboxyphenylamino)-1-deoxy-D-ribulose 5-phosphate => Indoleglycerol phosphate. 1-(2-Carboxyphenylamino)-1-deoxy-D-ribulose 5-phosphate <=> Indoleglycerol phosphate + CO2 + H2O (R03508, EC 4.1.1.48). Catalysed by indole-3-glycerol phosphate synthase: HydHO_1197.
Step 5: Indoleglycerol phosphate => L-Tryptophan. L-Serine + Indoleglycerol phosphate <=> L-Tryptophan + D-Glyceraldehyde 3-phosphate + H2O (R02722, EC 4.2.1.20). Catalysed by tryptophan synthase alpha chain: HydHO_1239; tryptophan synthase beta chain: HydHO_0119.

## Reaction sequence 4
Step 1: Glycerone phosphate <=> D-Glyceraldehyde 3-phosphate. D-Glyceraldehyde 3-phosphate <=> Glycerone phosphate (R01015, EC 5.3.1.1). Catalysed by triosephosphate isomerase (TIM): HydHO_1340.
Step 2: D-Glyceraldehyde 3-phosphate <=> 3-Phospho-D-glyceroyl phosphate. D-Glyceraldehyde 3-phosphate + Orthophosphate + NAD+ <=> 3-Phospho-D-glyceroyl phosphate + NADH + H+ (R01061, EC 1.2.1.12). Catalysed by glyceraldehyde 3-phosphate dehydrogenase (phosphorylating): HydHO_0461.
Step 3: 3-Phospho-D-glyceroyl phosphate <=> 3-Phospho-D-glycerate. ATP + 3-Phospho-D-glycerate <=> ADP + 3-Phospho-D-glyceroyl phosphate (R01512, EC 2.7.2.3). Catalysed by phosphoglycerate kinase: HydHO_0735.
Step 4: 3-Phospho-D-glycerate <=> 2-Phospho-D-glycerate. 2-Phospho-D-glycerate <=> 3-Phospho-D-glycerate (R01518, EC 5.4.2.11). Catalysed by 2,3-bisphosphoglycerate-dependent phosphoglycerate mutase: HydHO_1492.
Step 5: 2-Phospho-D-glycerate <=> Phosphoenolpyruvate. 2-Phospho-D-glycerate <=> Phosphoenolpyruvate + H2O (R00658, EC 4.2.1.11). Catalysed by enolase 1/2/3: HydHO_1243.
Step 6: Phosphoenolpyruvate => Pyruvate. ATP + Pyruvate <=> ADP + Phosphoenolpyruvate (R00200, EC 2.7.1.40). Catalysed by pyruvate kinase: HydHO_0568.

## Reaction sequence 5
Step 1: L-Aspartate => 4-Phospho-L-aspartate. Reaction R00480 (HydHO_0784), as in step 1 of reaction sequence 2.
Step 2: 4-Phospho-L-aspartate => L-Aspartate 4-semialdehyde. Reaction R02291 (HydHO_0391), as in step 2 of reaction sequence 2.
Step 3: L-Aspartate 4-semialdehyde => L-Homoserine. L-Homoserine + NAD+ <=> L-Aspartate 4-semialdehyde + NADH + H+ (R01773, EC 1.1.1.3). Catalysed by homoserine dehydrogenase: HydHO_1394. Alternatively: L-Homoserine + NADP+ <=> L-Aspartate 4-semialdehyde + NADPH + H+ (R01775, EC 1.1.1.3). Catalysed by homoserine dehydrogenase: HydHO_1394.
Step 4: L-Homoserine => O-Phospho-L-homoserine. ATP + L-Homoserine <=> ADP + O-Phospho-L-homoserine (R01771, EC 2.7.1.39). Catalysed by homoserine kinase: HydHO_0588.
Step 5: O-Phospho-L-homoserine => L-Threonine. O-Phospho-L-homoserine + H2O <=> L-Threonine + Orthophosphate (R01466, EC 4.2.3.1). Catalysed by threonine synthase: HydHO_0324, HydHO_0615.

## Reaction sequence 6
Step 1: L-Glutamate => N-Acetyl-L-glutamate. Acetyl-CoA + L-Glutamate <=> CoA + N-Acetyl-L-glutamate (R00259, EC 2.3.1.1). Catalysed by amino-acid N-acetyltransferase: HydHO_1129; glutamate N-acetyltransferase / amino-acid N-acetyltransferase: HydHO_0480.
Step 2: N-Acetyl-L-glutamate => N-Acetyl-L-glutamate 5-phosphate. ATP + N-Acetyl-L-glutamate <=> ADP + N-Acetyl-L-glutamate 5-phosphate (R02649, EC 2.7.2.8). Catalysed by acetylglutamate kinase: HydHO_0327.
Step 3: N-Acetyl-L-glutamate 5-phosphate => N-Acetyl-L-glutamate 5-semialdehyde. N-Acetyl-L-glutamate 5-semialdehyde + Orthophosphate + NADP+ <=> N-Acetyl-L-glutamate 5-phosphate + NADPH + H+ (R03443, EC 1.2.1.38). Catalysed by N-acetyl-gamma-glutamyl-phosphate reductase: HydHO_0999.
Step 4: N-Acetyl-L-glutamate 5-semialdehyde => N-Acetylornithine. N-Acetylornithine + 2-Oxoglutarate <=> N-Acetyl-L-glutamate 5-semialdehyde + L-Glutamate (R02283, EC 2.6.1.11). Catalysed by acetylornithine/N-succinyldiaminopimelate aminotransferase: HydHO_1354.
Step 5: N-Acetylornithine => L-Ornithine. N-Acetylornithine + L-Glutamate <=> L-Ornithine + N-Acetyl-L-glutamate (R02282, EC 2.3.1.35). Catalysed by glutamate N-acetyltransferase / amino-acid N-acetyltransferase: HydHO_0480.

## Reaction sequence 7
Step 1: D-Fructose 6-phosphate + D-Glyceraldehyde 3-phosphate <=> D-Erythrose 4-phosphate + D-Xylulose 5-phosphate (R01067, EC 2.2.1.1). Catalysed by transketolase: HydHO_1300.
Step 2: D-Erythrose 4-phosphate + D-Fructose 6-phosphate <=> Sedoheptulose 7-phosphate + D-Glyceraldehyde 3-phosphate. Sedoheptulose 7-phosphate + D-Glyceraldehyde 3-phosphate <=> D-Erythrose 4-phosphate + D-Fructose 6-phosphate (R08575, EC 2.2.1.2). Catalysed by transaldolase: HydHO_0810.
Step 3: Sedoheptulose 7-phosphate + D-Glyceraldehyde 3-phosphate <=> D-Ribose 5-phosphate + D-Xylulose 5-phosphate (R01641, EC 2.2.1.1). Catalysed by transketolase: HydHO_1300.
Step 4: D-Xylulose 5-phosphate <=> D-Ribulose 5-phosphate. D-Ribulose 5-phosphate <=> D-Xylulose 5-phosphate (R01529, EC 5.1.3.1). Catalysed by ribulose-phosphate 3-epimerase: HydHO_0880.
Step 5: D-Ribulose 5-phosphate <=> D-Ribose 5-phosphate. D-Ribose 5-phosphate <=> D-Ribulose 5-phosphate (R01056, EC 5.3.1.6). Catalysed by ribose 5-phosphate isomerase B: HydHO_0352.

## Reaction sequence 8
Step 1: L-Glutamate => L-Glutamyl 5-phosphate. ATP + L-Glutamate <=> ADP + L-Glutamyl 5-phosphate (R00239, EC 2.7.2.11). Catalysed by glutamate 5-kinase: HydHO_0452.
Step 2: L-Glutamyl 5-phosphate => L-Glutamate 5-semialdehyde. L-Glutamate 5-semialdehyde + Orthophosphate + NADP+ <=> L-Glutamyl 5-phosphate + NADPH + H+ (R03313, EC 1.2.1.41). Catalysed by glutamate-5-semialdehyde dehydrogenase: HydHO_0678.
Step 3: L-Glutamate 5-semialdehyde => (S)-1-Pyrroline-5-carboxylate. L-Glutamate 5-semialdehyde <=> (S)-1-Pyrroline-5-carboxylate + H2O (R03314). Non-enzymatic.
Step 4: (S)-1-Pyrroline-5-carboxylate => L-Proline. L-Proline + NADP+ <=> (S)-1-Pyrroline-5-carboxylate + NADPH + H+ (R01251, EC 1.5.1.2). Catalysed by pyrroline-5-carboxylate reductase: HydHO_0777.

## Reaction sequence 9
Step 1: Carbamoyl phosphate + L-Ornithine => L-Citrulline. Carbamoyl phosphate + L-Ornithine <=> Orthophosphate + L-Citrulline (R01398, EC 2.1.3.3). Catalysed by ornithine carbamoyltransferase: HydHO_0996.
Step 2: L-Citrulline + L-Aspartate => N-(L-Arginino)succinate. ATP + L-Citrulline + L-Aspartate <=> AMP + Diphosphate + N-(L-Arginino)succinate (R01954, EC 6.3.4.5). Catalysed by argininosuccinate synthase: HydHO_0474.
Step 3: N-(L-Arginino)succinate => L-Arginine + Fumarate. N-(L-Arginino)succinate <=> Fumarate + L-Arginine (R01086, EC 4.3.2.1). Catalysed by argininosuccinate lyase: HydHO_0163.

## Reaction sequence 10 (genes listed for only part of it)
Step 1: 5-Phospho-alpha-D-ribose 1-diphosphate => 1-(5-Phospho-D-ribosyl)-ATP. 1-(5-Phospho-D-ribosyl)-ATP + Diphosphate <=> ATP + 5-Phospho-alpha-D-ribose 1-diphosphate (R01071, EC 2.4.2.17). Catalysed by ATP phosphoribosyltransferase: HydHO_0621; ATP phosphoribosyltransferase regulatory subunit: HydHO_0429.
Step 2: 1-(5-Phospho-D-ribosyl)-ATP => Phosphoribosyl-AMP. 1-(5-Phospho-D-ribosyl)-ATP + H2O <=> Phosphoribosyl-AMP + Diphosphate (R04035, EC 3.6.1.31). Catalysed by phosphoribosyl-AMP cyclohydrolase / phosphoribosyl-ATP pyrophosphohydrolase: HydHO_0860.
Step 3: Phosphoribosyl-AMP => 5-(5-Phospho-D-ribosylaminoformimino)-1-(5-phosphoribosyl)-imidazole-4-carboxamide. Phosphoribosyl-AMP + H2O <=> 5-(5-Phospho-D-ribosylaminoformimino)-1-(5-phosphoribosyl)-imidazole-4-carboxamide (R04037, EC 3.5.4.19). Catalysed by phosphoribosyl-AMP cyclohydrolase / phosphoribosyl-ATP pyrophosphohydrolase: HydHO_0860.
Step 4: 5-(5-Phospho-D-ribosylaminoformimino)-1-(5-phosphoribosyl)-imidazole-4-carboxamide <=> N-(5'-Phospho-D-1'-ribulosylformimino)-5-amino-1-(5''-phospho-D-ribosyl)-4-imidazolecarboxamide (R04640, EC 5.3.1.16). Catalysed by phosphoribosylformimino-5-aminoimidazole carboxamide ribotide isomerase: HydHO_0795.
Step 5: N-(5'-Phospho-D-1'-ribulosylformimino)-5-amino-1-(5''-phospho-D-ribosyl)-4-imidazolecarboxamide => D-erythro-1-(Imidazol-4-yl)glycerol 3-phosphate. N-(5'-Phospho-D-1'-ribulosylformimino)-5-amino-1-(5''-phospho-D-ribosyl)-4-imidazolecarboxamide + L-Glutamine <=> D-erythro-1-(Imidazol-4-yl)glycerol 3-phosphate + 1-(5'-Phosphoribosyl)-5-amino-4-imidazolecarboxamide + L-Glutamate (R04558, EC 4.3.2.10). Catalysed by imidazole glycerol-phosphate synthase subunit HisF: HydHO_0438; imidazole glycerol-phosphate synthase subunit HisH: HydHO_1366.
Step 6: D-erythro-1-(Imidazol-4-yl)glycerol 3-phosphate => 3-(Imidazol-4-yl)-2-oxopropyl phosphate. D-erythro-1-(Imidazol-4-yl)glycerol 3-phosphate <=> 3-(Imidazol-4-yl)-2-oxopropyl phosphate + H2O (R03457, EC 4.2.1.19). Catalysed by imidazoleglycerol-phosphate dehydratase: HydHO_0356.
Step 7: 3-(Imidazol-4-yl)-2-oxopropyl phosphate => L-Histidinol phosphate. L-Histidinol phosphate + 2-Oxoglutarate <=> 3-(Imidazol-4-yl)-2-oxopropyl phosphate + L-Glutamate (R03243, EC 2.6.1.9). Catalysed by histidinol-phosphate aminotransferase: HydHO_1089.
Step 8: L-Histidinol phosphate => L-Histidinol. Reaction R03013. No gene is listed for this step.
Step 9: L-Histidinol => L-Histidinal. L-Histidinol + NAD+ <=> L-Histidinal + NADH + H+ (R03012, EC 1.1.1.23). Catalysed by histidinol dehydrogenase: HydHO_0887.
Step 10: L-Histidinal => L-Histidine. L-Histidinal + H2O + NAD+ <=> L-Histidine + NADH + H+ (R01163, EC 1.1.1.23). Catalysed by histidinol dehydrogenase: HydHO_0887.

## Reaction sequence 11 (genes listed for only part of it)
Step 1: Phosphoenolpyruvate + D-Erythrose 4-phosphate => 2-Dehydro-3-deoxy-D-arabino-heptonate 7-phosphate. Reaction R01826. No gene is listed for this step.
Step 2: 2-Dehydro-3-deoxy-D-arabino-heptonate 7-phosphate => 3-Dehydroquinate. Reaction R03083. No gene is listed for this step.
Step 3: 3-Dehydroquinate => 3-Dehydroshikimate. 3-Dehydroquinate <=> 3-Dehydroshikimate + H2O (R03084, EC 4.2.1.10). Catalysed by 3-dehydroquinate dehydratase I: HydHO_0221.
Step 4: 3-Dehydroshikimate => Shikimate. Shikimate + NADP+ <=> 3-Dehydroshikimate + NADPH + H+ (R02413, EC 1.1.1.25). Catalysed by shikimate dehydrogenase: HydHO_1184.
Step 5: Shikimate => Shikimate 3-phosphate. ATP + Shikimate <=> ADP + Shikimate 3-phosphate (R02412, EC 2.7.1.71). Catalysed by shikimate kinase: HydHO_1034.
Step 6: Shikimate 3-phosphate => 5-O-(1-Carboxyvinyl)-3-phosphoshikimate. Phosphoenolpyruvate + Shikimate 3-phosphate <=> Orthophosphate + 5-O-(1-Carboxyvinyl)-3-phosphoshikimate (R03460, EC 2.5.1.19). Catalysed by 3-phosphoshikimate 1-carboxyvinyltransferase: HydHO_0977.
Step 7: 5-O-(1-Carboxyvinyl)-3-phosphoshikimate => Chorismate. 5-O-(1-Carboxyvinyl)-3-phosphoshikimate <=> Chorismate + Orthophosphate (R01714, EC 4.2.3.5). Catalysed by chorismate synthase: HydHO_0222.

## Reaction sequence 12
Step 1: Chorismate <=> Prephenate (R01715, EC 5.4.99.5). Catalysed by chorismate mutase / prephenate dehydratase: HydHO_0127.
Step 2: Prephenate => 3-(4-Hydroxyphenyl)pyruvate. Prephenate + NAD+ <=> 3-(4-Hydroxyphenyl)pyruvate + CO2 + NADH + H+ (R01728, EC 1.3.1.12). Catalysed by prephenate dehydrogenase: HydHO_1597.
Step 3: 3-(4-Hydroxyphenyl)pyruvate => L-Tyrosine. L-Tyrosine + 2-Oxoglutarate <=> 3-(4-Hydroxyphenyl)pyruvate + L-Glutamate (R00734, EC 2.6.1.1, 2.6.1.9). Catalysed by aspartate aminotransferase: HydHO_0419; histidinol-phosphate aminotransferase: HydHO_1089.

## Reaction sequence 13 (genes listed for only part of it)
Step 1: Pyruvate => (R)-2-Methylmalate. Reaction R07399. No gene is listed for this step.
Step 2: (R)-2-Methylmalate => 2-Methylmaleate. (R)-2-Methylmalate <=> 2-Methylmaleate + H2O (R03896, EC 4.2.1.35). Catalysed by 3-isopropylmalate/(R)-2-methylmalate dehydratase large subunit: HydHO_0508; 3-isopropylmalate/(R)-2-methylmalate dehydratase small subunit: HydHO_0434.
Step 3: 2-Methylmaleate => D-erythro-3-Methylmalate. 2-Methylmaleate + H2O <=> D-erythro-3-Methylmalate (R03898, EC 4.2.1.35). Catalysed by 3-isopropylmalate/(R)-2-methylmalate dehydratase large subunit: HydHO_0508; 3-isopropylmalate/(R)-2-methylmalate dehydratase small subunit: HydHO_0434.
Step 4: D-erythro-3-Methylmalate => 2-Oxobutanoate. 2-Oxobutanoate + CO2 + NADH + H+ <=> D-erythro-3-Methylmalate + NAD+ (R00994, EC 1.1.1.85). Catalysed by 3-isopropylmalate dehydrogenase: HydHO_1250.

## Reaction sequence 14 (genes listed for only part of it)
Step 1: 3-Phospho-D-glycerate <=> 3-Phosphonooxypyruvate. 3-Phospho-D-glycerate + NAD+ <=> 3-Phosphonooxypyruvate + NADH + H+ (R01513, EC 1.1.1.95). Catalysed by D-3-phosphoglycerate dehydrogenase / 2-oxoglutarate reductase: HydHO_0783.
Step 2: 3-Phosphonooxypyruvate <=> O-Phospho-L-serine. Reaction R04173. No gene is listed for this step.
Step 3: O-Phospho-L-serine => L-Serine. O-Phospho-L-serine + H2O <=> L-Serine + Orthophosphate (R00582, EC 3.1.3.3). Catalysed by phosphoserine phosphatase: HydHO_0962, HydHO_1594.

## Reaction sequence 15 (genes listed for only part of it)
Step 1: Oxaloacetate + Acetyl-CoA => Citrate. Reaction R00351. No gene is listed for this step.
Step 2: Citrate => Isocitrate. Citrate <=> cis-Aconitate + H2O (R01325, EC 4.2.1.3). Catalysed by aconitate hydratase: HydHO_0598. Then: Isocitrate <=> cis-Aconitate + H2O (R01900, EC 4.2.1.3). Catalysed by aconitate hydratase: HydHO_0598. Alternatively: Citrate <=> Isocitrate (R01324, EC 4.2.1.3). Catalysed by aconitate hydratase: HydHO_0598.
Step 3: Isocitrate => 2-Oxoglutarate. Isocitrate + NADP+ <=> Oxalosuccinate + NADPH + H+ (R01899, EC 1.1.1.42). Catalysed by isocitrate dehydrogenase: HydHO_1413. Then: Oxalosuccinate <=> 2-Oxoglutarate + CO2 (R00268, EC 1.1.1.42). Catalysed by isocitrate dehydrogenase: HydHO_1413. Alternatively: Isocitrate + NADP+ <=> 2-Oxoglutarate + CO2 + NADPH + H+ (R00267, EC 1.1.1.42). Catalysed by isocitrate dehydrogenase: HydHO_1413.

## Further reactions
  N-Succinyl-2-L-amino-6-oxoheptanedioate => N-Succinyl-LL-2,6-diaminoheptanedioate. N-Succinyl-LL-2,6-diaminoheptanedioate + 2-Oxoglutarate <=> N-Succinyl-2-L-amino-6-oxoheptanedioate + L-Glutamate (R04475, EC 2.6.1.17). Catalysed by acetylornithine/N-succinyldiaminopimelate aminotransferase: HydHO_1354.
  L-Homocysteine => L-Methionine. 5-Methyltetrahydropteroyltri-L-glutamate + L-Homocysteine <=> Tetrahydropteroyltri-L-glutamate + L-Methionine (R04405, EC 2.1.1.14). Catalysed by 5-methyltetrahydropteroyltriglutamate--homocysteine methyltransferase: HydHO_1472.
  L-Methionine => S-Adenosyl-L-methionine. Orthophosphate + Diphosphate + S-Adenosyl-L-methionine <=> ATP + L-Methionine + H2O (R00177, EC 2.5.1.6). Catalysed by S-adenosylmethionine synthetase: HydHO_0166, HydHO_0741.
  D-Fructose 1,6-bisphosphate <=> D-Glyceraldehyde 3-phosphate. D-Fructose 1,6-bisphosphate <=> Glycerone phosphate + D-Glyceraldehyde 3-phosphate (R01068, EC 4.1.2.13). Catalysed by fructose 1,6-bisphosphate aldolase/phosphatase: HydHO_0599; fructose-bisphosphate aldolase / 6-deoxy-5-ketofructose 1-phosphate synthase: HydHO_0183; fructose-bisphosphate aldolase / 2-amino-3,7-dideoxy-D-threo-hept-6-ulosonate synthase: HydHO_1566.
  Prephenate => Phenylpyruvate. Prephenate <=> Phenylpyruvate + H2O + CO2 (R01373, EC 4.2.1.51). Catalysed by chorismate mutase / prephenate dehydratase: HydHO_0127.
  Phenylpyruvate => L-Phenylalanine. L-Phenylalanine + 2-Oxoglutarate <=> Phenylpyruvate + L-Glutamate (R00694, EC 2.6.1.1, 2.6.1.9). Catalysed by aspartate aminotransferase: HydHO_0419; histidinol-phosphate aminotransferase: HydHO_1089.
  L-Arogenate => L-Phenylalanine. L-Arogenate <=> L-Phenylalanine + H2O + CO2 (R00691, EC 4.2.1.51). Catalysed by chorismate mutase / prephenate dehydratase: HydHO_0127.
  D-Ribose 5-phosphate => 5-Phospho-alpha-D-ribose 1-diphosphate. ATP + D-Ribose 5-phosphate <=> AMP + 5-Phospho-alpha-D-ribose 1-diphosphate (R01049, EC 2.7.6.1). Catalysed by ribose-phosphate pyrophosphokinase: HydHO_0020.
  Pyruvate => Oxaloacetate. ATP + Pyruvate + HCO3- <=> ADP + Orthophosphate + Oxaloacetate (R00344, EC 6.4.1.1). Catalysed by pyruvate carboxylase subunit A: HydHO_0776; pyruvate carboxylase subunit B: HydHO_0620.
  3-Methyl-2-oxobutanoic acid => alpha-Isopropylmalate. alpha-Isopropylmalate + CoA <=> Acetyl-CoA + 3-Methyl-2-oxobutanoic acid + H2O (R01213, EC 2.3.3.13). Catalysed by 2-isopropylmalate synthase: HydHO_1183, HydHO_1203.
  alpha-Isopropylmalate => (2R,3S)-3-Isopropylmalate. (2R,3S)-3-Isopropylmalate <=> alpha-Isopropylmalate (R10170, EC 4.2.1.33). Catalysed by 3-isopropylmalate/(R)-2-methylmalate dehydratase large subunit: HydHO_0508; 3-isopropylmalate/(R)-2-methylmalate dehydratase small subunit: HydHO_0434.
  (2R,3S)-3-Isopropylmalate => 4-Methyl-2-oxopentanoate. (2R,3S)-3-Isopropylmalate + NAD+ <=> 4-Methyl-2-oxopentanoate + CO2 + NADH + H+ (R10052, EC 1.1.1.85). Catalysed by 3-isopropylmalate dehydrogenase: HydHO_1250.
  L-Aspartate <=> Oxaloacetate. L-Aspartate + 2-Oxoglutarate <=> Oxaloacetate + L-Glutamate (R00355, EC 2.6.1.1). Catalysed by aspartate aminotransferase: HydHO_0419.
  L-Aspartate => L-Asparagine. ATP + L-Aspartate + L-Glutamine + H2O <=> AMP + Diphosphate + L-Asparagine + L-Glutamate (R00578, EC 6.3.5.4). Catalysed by asparagine synthase (glutamine-hydrolysing): HydHO_1577.
  L-Glutamate => L-Glutamine. ATP + L-Glutamate + Ammonia <=> ADP + Orthophosphate + L-Glutamine (R00253, EC 6.3.1.2). Catalysed by glutamine synthetase: HydHO_0137.
  L-Glutamine => L-Glutamate. 2 L-Glutamate + NADP+ <=> L-Glutamine + 2-Oxoglutarate + NADPH + H+ (R00114, EC 1.4.1.13). Catalysed by glutamate synthase (NADPH) large chain: HydHO_1206; glutamate synthase (NADPH) small chain: HydHO_1064.
  Glycine <=> L-Serine. 5,10-Methylenetetrahydrofolate + Glycine + H2O <=> Tetrahydrofolate + L-Serine (R00945, EC 2.1.2.1). Catalysed by glycine hydroxymethyltransferase: HydHO_0488.
  (S)-1-Pyrroline-5-carboxylate => L-Proline. L-Proline + NAD+ <=> (S)-1-Pyrroline-5-carboxylate + NADH + H+ (R01248, EC 1.5.1.2). Catalysed by pyrroline-5-carboxylate reductase: HydHO_0777.
  O-Acetyl-L-serine => S-Sulfo-L-cysteine. O-Acetyl-L-serine + Thiosulfate <=> S-Sulfo-L-cysteine + Acetate (R03132, EC 2.5.1.144). Catalysed by S-sulfo-L-cysteine synthase (O-acetyl-L-serine-dependent): HydHO_0231.
  L-Histidinol => L-Histidine. L-Histidinol + 2 NAD+ + H2O <=> L-Histidine + 2 NADH + 2 H+ (R01158, EC 1.1.1.23). Catalysed by histidinol dehydrogenase: HydHO_0887.
  L-Leucine <=> 4-Methyl-2-oxopentanoate. L-Leucine + 2-Oxoglutarate <=> 4-Methyl-2-oxopentanoate + L-Glutamate (R01090, EC 2.6.1.42). Catalysed by branched-chain amino acid aminotransferase: HydHO_1349.

The pathway described above: Biosynthesis of amino acids - Hydrogenobaculum sp. HO
KEGG pathway hho01230
Class: Pathway map

This map presents a modular architecture of the biosynthesis pathways of twenty amino acids, which may be viewed as consisting of the core part and its extensions. The core part is the KEGG module for conversion of three-carbon compounds from glyceraldehyde-3P to pyruvate, together with the pathways around serine and glycine. This KEGG module is the most conserved one in the KEGG MODULE database and is found in almost all the completely sequenced genomes. The extensions are the pathways containing the reaction modules RM001, RM033, RM032, and RM002 for biosynthesis of branched-chain amino acids (left) and basic amino acids (bottom), and the pathways for biosynthesis of histidine and aromatic amino acids (top right). It is interesting to note that the so-called essential amino acids that cannot be synthesized in human and other organisms generally appear in these extensions. Furthermore, the bottom extension of basic amino acids appears to be most divergent containing multiple pathways for lysine biosynthesis and multiple gene sets for arginine biosynthesis.

## Modules complete in this genome
  Lysine biosynthesis, DAP aminotransferase pathway, aspartate => lysine (M00527)
  Valine/isoleucine biosynthesis, pyruvate => valine / 2-oxobutanoate => isoleucine (M00019)
  Tryptophan biosynthesis, chorismate => tryptophan (M00023)
  Ornithine biosynthesis, glutamate => ornithine (M00028)
  Glycolysis, core module involving three-carbon compounds (M00002)
  PRPP biosynthesis, ribose-5P => PRPP (M00005)
  Pentose phosphate pathway, non-oxidative phase, fructose-6P => ribose-5P (M00007)
  Proline biosynthesis, glutamate => proline (M00015)
  Threonine biosynthesis, aspartate => homoserine => threonine (M00018)
  Leucine biosynthesis, 2-oxoisovalerate => 2-oxoisocaproate (M00432)
  Arginine biosynthesis, ornithine => arginine (M00844)
